Selenocompound metabolism in Francisella philomiragia subsp. philomiragia (strain ATCC 25017)
Subsystem of Path2Models BMID000000140959, a genome-scale metabolic model of Francisella philomiragia subsp. philomiragia (strain ATCC 25017). It holds 5 reactions and 3 genes.
The model assigns no subsystems; reactions are grouped by the KEGG pathway of their KEGG reaction, so a group may be only a fragment of its pathway. Arrows are two-way because the pipeline did not curate directions.

- 2 H(+) + 3 H2O + 3 NADP(+) + hydrogen selenide ⇌ 5 H(+) + selenous acid + 3 NADPH in the intracellular. Hydrogen selenide:NADP+ oxidoreductase (EC 1.8.1.2, 1.8.1.9), encoded by Fphi_0259. KEGG R03596.
- diphosphate(3-) + AMP + Sem-tRNA(Met) ⇌ L-selenomethionine + ATP + tRNA(Met) in the intracellular. Selenomethionine:tRNAMet ligase (AMP-forming) (EC 6.1.1.10), encoded by Fphi_0376. KEGG R04773.
- H(+) + L-alanine zwitterion + an oxidized electron acceptor + hydrogen selenide ⇌ AH2 + L-selenocysteine zwitterion in the intracellular. L-selenocysteine selenide-lyase (L-alanine-forming) (EC 4.4.1.16), encoded by Fphi_0125. KEGG R03599.
- H2O + Se-methyl-L-selenocysteine zwitterion ⇌ NH4(+) + pyruvate + methylselenol in the intracellular. Se-methyl-L-selenocysteine methaneselenol-lyase (deaminating; pyruvate-forming) (EC 4.4.1.16), encoded by Fphi_0125. KEGG R09366.
- 2 H2O + 2 NADP(+) + methylselenol ⇌ 2 H(+) + Methylselenic acid + 2 NADPH in the intracellular. methaneselenol:NADP+ oxidoreductase (EC 1.8.1.9), encoded by Fphi_0259. KEGG R09372.